Pathway: Biosynthesis of amino acids - Bacillus amyloliquefaciens XH7
KEGG pathway bxh01230
Organism: Bacillus amyloliquefaciens XH7 (Prokaryotes > Bacteria > Bacilli > Bacillus)
The steps and any description are KEGG's general ones. This genome's genes are matched to them by orthology.
Class: Pathway map

Valine/isoleucine biosynthesis, pyruvate => valine / 2-oxobutanoate => isoleucine (module M00019, complete in this genome):
1. Pyruvate => (S)-2-Acetolactate. (S)-2-Acetolactate + CO2 <=> 2 Pyruvate (R00226, EC 2.2.1.6). Catalysed by acetolactate synthase I/II/III large subunit: ilvB (BAXH7_02846), alsS (BAXH7_03730); acetolactate synthase I/III small subunit: ilvH (BAXH7_02845).
2. (S)-2-Acetolactate <=> 3-Hydroxy-3-methyl-2-oxobutanoic acid (R05071, EC 1.1.1.86). Catalysed by ketol-acid reductoisomerase: ilvC (BAXH7_02844).
3. 3-Hydroxy-3-methyl-2-oxobutanoic acid => (R)-2,3-Dihydroxy-3-methylbutanoate. (R)-2,3-Dihydroxy-3-methylbutanoate + NADP+ <=> 3-Hydroxy-3-methyl-2-oxobutanoic acid + NADPH + H+ (R04440, EC 1.1.1.86). Catalysed by ketol-acid reductoisomerase: ilvC.
Alternative to steps 2-3: (S)-2-Acetolactate => (R)-2,3-Dihydroxy-3-methylbutanoate. (R)-2,3-Dihydroxy-3-methylbutanoate + NADP+ <=> (S)-2-Acetolactate + NADPH + H+ (R04439, EC 1.1.1.86). Catalysed by ketol-acid reductoisomerase: ilvC.
4. (R)-2,3-Dihydroxy-3-methylbutanoate => 3-Methyl-2-oxobutanoic acid. (R)-2,3-Dihydroxy-3-methylbutanoate <=> 3-Methyl-2-oxobutanoic acid + H2O (R04441, EC 4.2.1.9). Catalysed by dihydroxy-acid dehydratase: ilvD (BAXH7_01437).
5. 3-Methyl-2-oxobutanoic acid <=> L-Valine. L-Valine + 2-Oxoglutarate <=> 3-Methyl-2-oxobutanoic acid + L-Glutamate (R01214, EC 2.6.1.42). Catalysed by branched-chain amino acid aminotransferase: ybgE (BAXH7_00232), ywaA (BAXH7_03998).
6. New starting compound: 2-Oxobutanoate => (S)-2-Aceto-2-hydroxybutanoate. Pyruvate + 2-Oxobutanoate <=> (S)-2-Aceto-2-hydroxybutanoate + CO2 (R08648, EC 2.2.1.6). Catalysed by acetolactate synthase I/II/III large subunit: ilvB, alsS; acetolactate synthase I/III small subunit: ilvH.
7. (S)-2-Aceto-2-hydroxybutanoate <=> (R)-3-Hydroxy-3-methyl-2-oxopentanoate (R05069, EC 1.1.1.86). Catalysed by ketol-acid reductoisomerase: ilvC.
8. (R)-3-Hydroxy-3-methyl-2-oxopentanoate => (R)-2,3-Dihydroxy-3-methylpentanoate. (R)-2,3-Dihydroxy-3-methylpentanoate + NADP+ <=> (R)-3-Hydroxy-3-methyl-2-oxopentanoate + NADPH + H+ (R05068, EC 1.1.1.86). Catalysed by ketol-acid reductoisomerase: ilvC.
9. (R)-2,3-Dihydroxy-3-methylpentanoate => (S)-3-Methyl-2-oxopentanoic acid. (R)-2,3-Dihydroxy-3-methylpentanoate <=> (S)-3-Methyl-2-oxopentanoic acid + H2O (R05070, EC 4.2.1.9). Catalysed by dihydroxy-acid dehydratase: ilvD.
10. (S)-3-Methyl-2-oxopentanoic acid <=> L-Isoleucine. L-Isoleucine + 2-Oxoglutarate <=> (S)-3-Methyl-2-oxopentanoic acid + L-Glutamate (R02199, EC 2.6.1.42). Catalysed by branched-chain amino acid aminotransferase: ybgE, ywaA.

Lysine biosynthesis, acetyl-DAP pathway, aspartate => lysine (module M00525, complete in this genome):
1. L-Aspartate => 4-Phospho-L-aspartate. ATP + L-Aspartate <=> ADP + 4-Phospho-L-aspartate (R00480, EC 2.7.2.4). Catalysed by aspartate kinase: yclM (BAXH7_00364), dapG (BAXH7_01786), lysC (BAXH7_02863).
2. 4-Phospho-L-aspartate => L-Aspartate 4-semialdehyde. L-Aspartate 4-semialdehyde + Orthophosphate + NADP+ <=> 4-Phospho-L-aspartate + NADPH + H+ (R02291, EC 1.2.1.11). Catalysed by aspartate-semialdehyde dehydrogenase: asd (BAXH7_01787).
3. L-Aspartate 4-semialdehyde => (2S,4S)-4-Hydroxy-2,3,4,5-tetrahydrodipicolinate. L-Aspartate 4-semialdehyde + Pyruvate <=> (2S,4S)-4-Hydroxy-2,3,4,5-tetrahydrodipicolinate + H2O (R10147, EC 4.3.3.7). Catalysed by 4-hydroxy-tetrahydrodipicolinate synthase: dapA (BAXH7_01785).
4. (2S,4S)-4-Hydroxy-2,3,4,5-tetrahydrodipicolinate => 2,3,4,5-Tetrahydrodipicolinate. 2,3,4,5-Tetrahydrodipicolinate + NAD+ + H2O <=> (2S,4S)-4-Hydroxy-2,3,4,5-tetrahydrodipicolinate + NADH + H+ (R04198, EC 1.17.1.8). Catalysed by 4-hydroxy-tetrahydrodipicolinate reductase: dapB (BAXH7_01197). Alternatively: 2,3,4,5-Tetrahydrodipicolinate + NADP+ + H2O <=> (2S,4S)-4-Hydroxy-2,3,4,5-tetrahydrodipicolinate + NADPH + H+ (R04199, EC 1.17.1.8). Catalysed by 4-hydroxy-tetrahydrodipicolinate reductase: dapB.
5. 2,3,4,5-Tetrahydrodipicolinate => N-Acetyl-L-2-amino-6-oxopimelate. 2,3,4,5-Tetrahydrodipicolinate + Acetyl-CoA + H2O <=> N-Acetyl-L-2-amino-6-oxopimelate + CoA (R04364, EC 2.3.1.89). Catalysed by tetrahydrodipicolinate N-acetyltransferase: ykuQ (BAXH7_02052).
6. N-Acetyl-L-2-amino-6-oxopimelate => N6-Acetyl-LL-2,6-diaminoheptanedioate. N6-Acetyl-LL-2,6-diaminoheptanedioate + 2-Oxoglutarate <=> N-Acetyl-L-2-amino-6-oxopimelate + L-Glutamate (R04467, EC 2.6.1.-). Catalysed by aminotransferase: patA (BAXH7_02071).
7. N6-Acetyl-LL-2,6-diaminoheptanedioate => LL-2,6-Diaminoheptanedioate. N6-Acetyl-LL-2,6-diaminoheptanedioate + H2O <=> Acetate + LL-2,6-Diaminoheptanedioate (R02733, EC 3.5.1.47). Catalysed by N-acetyldiaminopimelate deacetylase: ykuR (BAXH7_02051).
8. LL-2,6-Diaminoheptanedioate <=> meso-2,6-Diaminoheptanedioate (R02735, EC 5.1.1.7). Catalysed by diaminopimelate epimerase: dapF (BAXH7_03322).
9. meso-2,6-Diaminoheptanedioate => L-Lysine. meso-2,6-Diaminoheptanedioate <=> L-Lysine + CO2 (R00451, EC 4.1.1.20). Catalysed by diaminopimelate decarboxylase: lysA (BAXH7_01104).

Methionine biosynthesis, aspartate => homoserine => methionine (module M00017, complete in this genome):
1. L-Aspartate => 4-Phospho-L-aspartate. Reaction R00480 (yclM, dapG, lysC), as in step 1 of module M00525.
2. 4-Phospho-L-aspartate => L-Aspartate 4-semialdehyde. Reaction R02291 (asd), as in step 2 of module M00525.
3. L-Aspartate 4-semialdehyde => L-Homoserine. L-Homoserine + NAD+ <=> L-Aspartate 4-semialdehyde + NADH + H+ (R01773, EC 1.1.1.3). Catalysed by homoserine dehydrogenase: hom (BAXH7_03331). Alternatively: L-Homoserine + NADP+ <=> L-Aspartate 4-semialdehyde + NADPH + H+ (R01775, EC 1.1.1.3). Catalysed by homoserine dehydrogenase: hom.
4. L-Homoserine => O-Succinyl-L-homoserine. Succinyl-CoA + L-Homoserine <=> CoA + O-Succinyl-L-homoserine (R01777, EC 2.3.1.46). Catalysed by homoserine O-succinyltransferase/O-acetyltransferase: metA (BAXH7_01432).
5. O-Succinyl-L-homoserine => L-Cystathionine. O-Succinyl-L-homoserine + L-Cysteine <=> L-Cystathionine + Succinate (R03260, EC 2.5.1.48). Catalysed by cystathionine gamma-synthase: yjcI (BAXH7_02376).
6. From the product of step 3: L-Homoserine => O-Phospho-L-homoserine. ATP + L-Homoserine <=> ADP + O-Phospho-L-homoserine (R01771, EC 2.7.1.39). Catalysed by homoserine kinase: thrB (BAXH7_03329).
7. O-Phospho-L-homoserine => L-Cystathionine. Reaction R13363. No gene is listed for this step.
8. L-Cystathionine => L-Homocysteine. L-Cystathionine + H2O <=> L-Homocysteine + Ammonia + Pyruvate (R01286, EC 4.4.1.13). Catalysed by cysteine-S-conjugate beta-lyase: yjcJ (BAXH7_02375); cysteine-S-conjugate beta-lyase: patB (BAXH7_03193).
9. L-Homocysteine => L-Methionine. 5-Methyltetrahydrofolate + L-Homocysteine <=> Tetrahydrofolate + L-Methionine (R00946, EC 2.1.1.13). Catalysed by methionine synthase / methylenetetrahydrofolate reductase (NADH): yitJ (BAXH7_01074). Alternatively: 5-Methyltetrahydropteroyltri-L-glutamate + L-Homocysteine <=> Tetrahydropteroyltri-L-glutamate + L-Methionine (R04405, EC 2.1.1.14). Catalysed by 5-methyltetrahydropteroyltriglutamate--homocysteine methyltransferase: metE (BAXH7_02152).

Histidine biosynthesis, PRPP => histidine (module M00026, complete in this genome):
1. 5-Phospho-alpha-D-ribose 1-diphosphate => 1-(5-Phospho-D-ribosyl)-ATP. 1-(5-Phospho-D-ribosyl)-ATP + Diphosphate <=> ATP + 5-Phospho-alpha-D-ribose 1-diphosphate (R01071, EC 2.4.2.17). Catalysed by ATP phosphoribosyltransferase: hisG (BAXH7_03620); ATP phosphoribosyltransferase regulatory subunit: hisZ (BAXH7_03621).
2. 1-(5-Phospho-D-ribosyl)-ATP => Phosphoribosyl-AMP. 1-(5-Phospho-D-ribosyl)-ATP + H2O <=> Phosphoribosyl-AMP + Diphosphate (R04035, EC 3.6.1.31). Catalysed by phosphoribosyl-AMP cyclohydrolase / phosphoribosyl-ATP pyrophosphohydrolase: hisI (BAXH7_03614).
3. Phosphoribosyl-AMP => 5-(5-Phospho-D-ribosylaminoformimino)-1-(5-phosphoribosyl)-imidazole-4-carboxamide. Phosphoribosyl-AMP + H2O <=> 5-(5-Phospho-D-ribosylaminoformimino)-1-(5-phosphoribosyl)-imidazole-4-carboxamide (R04037, EC 3.5.4.19). Catalysed by phosphoribosyl-AMP cyclohydrolase / phosphoribosyl-ATP pyrophosphohydrolase: hisI.
4. 5-(5-Phospho-D-ribosylaminoformimino)-1-(5-phosphoribosyl)-imidazole-4-carboxamide <=> N-(5'-Phospho-D-1'-ribulosylformimino)-5-amino-1-(5''-phospho-D-ribosyl)-4-imidazolecarboxamide (R04640, EC 5.3.1.16). Catalysed by phosphoribosylformimino-5-aminoimidazole carboxamide ribotide isomerase: hisA (BAXH7_03616).
5. N-(5'-Phospho-D-1'-ribulosylformimino)-5-amino-1-(5''-phospho-D-ribosyl)-4-imidazolecarboxamide => D-erythro-1-(Imidazol-4-yl)glycerol 3-phosphate. N-(5'-Phospho-D-1'-ribulosylformimino)-5-amino-1-(5''-phospho-D-ribosyl)-4-imidazolecarboxamide + L-Glutamine <=> D-erythro-1-(Imidazol-4-yl)glycerol 3-phosphate + 1-(5'-Phosphoribosyl)-5-amino-4-imidazolecarboxamide + L-Glutamate (R04558, EC 4.3.2.10). Catalysed by imidazole glycerol-phosphate synthase subunit HisF: hisF (BAXH7_03615); imidazole glycerol-phosphate synthase subunit HisH: hisH (BAXH7_03617).
6. D-erythro-1-(Imidazol-4-yl)glycerol 3-phosphate => 3-(Imidazol-4-yl)-2-oxopropyl phosphate. D-erythro-1-(Imidazol-4-yl)glycerol 3-phosphate <=> 3-(Imidazol-4-yl)-2-oxopropyl phosphate + H2O (R03457, EC 4.2.1.19). Catalysed by imidazoleglycerol-phosphate dehydratase: hisB (BAXH7_03618).
7. 3-(Imidazol-4-yl)-2-oxopropyl phosphate => L-Histidinol phosphate. L-Histidinol phosphate + 2-Oxoglutarate <=> 3-(Imidazol-4-yl)-2-oxopropyl phosphate + L-Glutamate (R03243, EC 2.6.1.9). Catalysed by histidinol-phosphate aminotransferase: hisC (BAXH7_01181).
8. L-Histidinol phosphate => L-Histidinol. L-Histidinol phosphate + H2O <=> L-Histidinol + Orthophosphate (R03013, EC 3.1.3.15). Catalysed by histidinol-phosphatase (PHP family): hisJ (BAXH7_02970).
9. L-Histidinol => L-Histidinal. L-Histidinol + NAD+ <=> L-Histidinal + NADH + H+ (R03012, EC 1.1.1.23). Catalysed by histidinol dehydrogenase: hisD (BAXH7_03619).
10. L-Histidinal => L-Histidine. L-Histidinal + H2O + NAD+ <=> L-Histidine + NADH + H+ (R01163, EC 1.1.1.23). Catalysed by histidinol dehydrogenase: hisD.

Shikimate pathway, phosphoenolpyruvate + erythrose-4P => chorismate (module M00022, complete in this genome):
1. Phosphoenolpyruvate + D-Erythrose 4-phosphate => 2-Dehydro-3-deoxy-D-arabino-heptonate 7-phosphate. Phosphoenolpyruvate + D-Erythrose 4-phosphate + H2O <=> 2-Dehydro-3-deoxy-D-arabino-heptonate 7-phosphate + Orthophosphate (R01826, EC 2.5.1.54). Catalysed by 3-deoxy-7-phosphoheptulonate synthase / chorismate mutase: aroA (BAXH7_02998).
2. 2-Dehydro-3-deoxy-D-arabino-heptonate 7-phosphate => 3-Dehydroquinate. 2-Dehydro-3-deoxy-D-arabino-heptonate 7-phosphate <=> 3-Dehydroquinate + Orthophosphate (R03083, EC 4.2.3.4). Catalysed by 3-dehydroquinate synthase: aroB (BAXH7_01173).
3. 3-Dehydroquinate => 3-Dehydroshikimate. 3-Dehydroquinate <=> 3-Dehydroshikimate + H2O (R03084, EC 4.2.1.10). Catalysed by 3-dehydroquinate dehydratase I: aroD (BAXH7_00756).
4. 3-Dehydroshikimate => Shikimate. Shikimate + NADP+ <=> 3-Dehydroshikimate + NADPH + H+ (R02413, EC 1.1.1.25). Catalysed by shikimate dehydrogenase: BAXH7_02688.
5. Shikimate => Shikimate 3-phosphate. ATP + Shikimate <=> ADP + Shikimate 3-phosphate (R02412, EC 2.7.1.71). Catalysed by shikimate kinase: aroK (BAXH7_00301).
6. Shikimate 3-phosphate => 5-O-(1-Carboxyvinyl)-3-phosphoshikimate. Phosphoenolpyruvate + Shikimate 3-phosphate <=> Orthophosphate + 5-O-(1-Carboxyvinyl)-3-phosphoshikimate (R03460, EC 2.5.1.19). Catalysed by 3-phosphoshikimate 1-carboxyvinyltransferase: aroE (BAXH7_01183).
7. 5-O-(1-Carboxyvinyl)-3-phosphoshikimate => Chorismate. 5-O-(1-Carboxyvinyl)-3-phosphoshikimate <=> Chorismate + Orthophosphate (R01714, EC 4.2.3.5). Catalysed by chorismate synthase: aroF (BAXH7_01172).

Glycolysis, core module involving three-carbon compounds (module M00002, complete in this genome):
1. Glycerone phosphate <=> D-Glyceraldehyde 3-phosphate. D-Glyceraldehyde 3-phosphate <=> Glycerone phosphate (R01015, EC 5.3.1.1). Catalysed by triosephosphate isomerase (TIM): tpiA (BAXH7_03529).
2. D-Glyceraldehyde 3-phosphate <=> 3-Phospho-D-glyceroyl phosphate. D-Glyceraldehyde 3-phosphate + Orthophosphate + NAD+ <=> 3-Phospho-D-glyceroyl phosphate + NADH + H+ (R01061, EC 1.2.1.12, 1.2.1.59). Catalysed by glyceraldehyde 3-phosphate dehydrogenase (phosphorylating): gapA (BAXH7_03531); glyceraldehyde-3-phosphate dehydrogenase (NAD(P)+) (phosphorylating): gapB (BAXH7_02918). Alternatively: D-Glyceraldehyde 3-phosphate + Orthophosphate + NADP+ <=> 3-Phospho-D-glyceroyl phosphate + NADPH + H+ (R01063, EC 1.2.1.59). Catalysed by glyceraldehyde-3-phosphate dehydrogenase (NAD(P)+) (phosphorylating): gapB.
3. 3-Phospho-D-glyceroyl phosphate <=> 3-Phospho-D-glycerate. ATP + 3-Phospho-D-glycerate <=> ADP + 3-Phospho-D-glyceroyl phosphate (R01512, EC 2.7.2.3). Catalysed by phosphoglycerate kinase: pgk (BAXH7_03530).
4. 3-Phospho-D-glycerate <=> 2-Phospho-D-glycerate. 2-Phospho-D-glycerate <=> 3-Phospho-D-glycerate (R01518, EC 5.4.2.12). Catalysed by 2,3-bisphosphoglycerate-independent phosphoglycerate mutase: pgm2 (BAXH7_03528).
5. 2-Phospho-D-glycerate <=> Phosphoenolpyruvate. 2-Phospho-D-glycerate <=> Phosphoenolpyruvate + H2O (R00658, EC 4.2.1.11). Catalysed by enolase 1/2/3: eno (BAXH7_03527).
6. Phosphoenolpyruvate => Pyruvate. ATP + Pyruvate <=> ADP + Phosphoenolpyruvate (R00200, EC 2.7.1.40). Catalysed by pyruvate kinase: pyk (BAXH7_02934).

Ornithine biosynthesis, glutamate => ornithine (module M00028, complete in this genome):
1. L-Glutamate => N-Acetyl-L-glutamate. Acetyl-CoA + L-Glutamate <=> CoA + N-Acetyl-L-glutamate (R00259, EC 2.3.1.1). Catalysed by glutamate N-acetyltransferase / amino-acid N-acetyltransferase: argJ (BAXH7_02451).
2. N-Acetyl-L-glutamate => N-Acetyl-L-glutamate 5-phosphate. ATP + N-Acetyl-L-glutamate <=> ADP + N-Acetyl-L-glutamate 5-phosphate (R02649, EC 2.7.2.8). Catalysed by acetylglutamate kinase: argB (BAXH7_02450).
3. N-Acetyl-L-glutamate 5-phosphate => N-Acetyl-L-glutamate 5-semialdehyde. N-Acetyl-L-glutamate 5-semialdehyde + Orthophosphate + NADP+ <=> N-Acetyl-L-glutamate 5-phosphate + NADPH + H+ (R03443, EC 1.2.1.38). Catalysed by N-acetyl-gamma-glutamyl-phosphate reductase: argC (BAXH7_02452).
4. N-Acetyl-L-glutamate 5-semialdehyde => N-Acetylornithine. N-Acetylornithine + 2-Oxoglutarate <=> N-Acetyl-L-glutamate 5-semialdehyde + L-Glutamate (R02283, EC 2.6.1.11). Catalysed by acetylornithine/N-succinyldiaminopimelate aminotransferase: argD (BAXH7_02449).
5. N-Acetylornithine => L-Ornithine. N-Acetylornithine + H2O <=> Acetate + L-Ornithine (R00669, EC 3.5.1.16). Catalysed by acetylornithine deacetylase: yodQ (BAXH7_01475). Alternatively: N-Acetylornithine + L-Glutamate <=> L-Ornithine + N-Acetyl-L-glutamate (R02282, EC 2.3.1.35). Catalysed by glutamate N-acetyltransferase / amino-acid N-acetyltransferase: argJ.

Cysteine biosynthesis, methionine => cysteine (module M00609, complete in this genome):
1. L-Methionine => S-Adenosyl-L-methionine. Orthophosphate + Diphosphate + S-Adenosyl-L-methionine <=> ATP + L-Methionine + H2O (R00177, EC 2.5.1.6). Catalysed by S-adenosylmethionine synthetase: metK (BAXH7_03067).
2. S-Adenosyl-L-methionine <=> S-Adenosyl-L-homocysteine (R10404, EC 2.1.1.-). Catalysed by putative AdoMet-dependent methyltransferase: yrrT (BAXH7_02738).
3. S-Adenosyl-L-homocysteine => S-Ribosyl-L-homocysteine. S-Adenosyl-L-homocysteine + H2O <=> S-Ribosyl-L-homocysteine + Adenine (R00194, EC 3.2.2.9). Catalysed by adenosylhomocysteine nucleosidase: mtn (BAXH7_02737).
4. S-Ribosyl-L-homocysteine => L-Homocysteine. S-Ribosyl-L-homocysteine <=> (S)-4,5-Dihydroxypentane-2,3-dione + L-Homocysteine (R01291, EC 4.4.1.21). Catalysed by S-ribosylhomocysteine lyase: luxS (BAXH7_03079).
5. L-Homocysteine => L-Cystathionine. O-Acetyl-L-serine + L-Homocysteine <=> L-Cystathionine + Acetate (R10305, EC 2.5.1.134). Catalysed by cystathionine beta-synthase (O-acetyl-L-serine): yrhA (BAXH7_02736).
6. L-Cystathionine => L-Cysteine. L-Cystathionine + H2O <=> L-Cysteine + Ammonia + 2-Oxobutanoate (R01001, EC 4.4.1.1). Catalysed by cystathionine gamma-lyase / homocysteine desulfhydrase: yrhB (BAXH7_02735).

Pentose phosphate pathway, non-oxidative phase, fructose-6P => ribose-5P (module M00007, complete in this genome):
1. D-Fructose 6-phosphate + D-Glyceraldehyde 3-phosphate <=> D-Erythrose 4-phosphate + D-Xylulose 5-phosphate (R01067, EC 2.2.1.1). Catalysed by transketolase: tkt (BAXH7_01661).
2. D-Erythrose 4-phosphate + D-Fructose 6-phosphate <=> Sedoheptulose 7-phosphate + D-Glyceraldehyde 3-phosphate. Sedoheptulose 7-phosphate + D-Glyceraldehyde 3-phosphate <=> D-Erythrose 4-phosphate + D-Fructose 6-phosphate (R08575, EC 2.2.1.2). Catalysed by transaldolase: tal (BAXH7_03849).
3. Sedoheptulose 7-phosphate + D-Glyceraldehyde 3-phosphate <=> D-Ribose 5-phosphate + D-Xylulose 5-phosphate (R01641, EC 2.2.1.1). Catalysed by transketolase: tkt.
4. D-Xylulose 5-phosphate <=> D-Ribulose 5-phosphate. D-Ribulose 5-phosphate <=> D-Xylulose 5-phosphate (R01529, EC 5.1.3.1). Catalysed by ribulose-phosphate 3-epimerase: rpe (BAXH7_01882).
5. D-Ribulose 5-phosphate <=> D-Ribose 5-phosphate. D-Ribose 5-phosphate <=> D-Ribulose 5-phosphate (R01056, EC 5.3.1.6). Catalysed by ribose 5-phosphate isomerase B: ywlF (BAXH7_03828).

Formaldehyde assimilation, ribulose monophosphate pathway (module M00345, complete in this genome):
1. D-Ribulose 5-phosphate + Formaldehyde <=> D-arabino-Hex-3-ulose 6-phosphate (R05338, EC 4.1.2.43). Catalysed by 3-hexulose-6-phosphate synthase: hxlA (BAXH7_00321).
2. D-arabino-Hex-3-ulose 6-phosphate <=> D-Fructose 6-phosphate (R05339, EC 5.3.1.27). Catalysed by 6-phospho-3-hexuloisomerase: hxlB (BAXH7_00320).
3. D-Fructose 6-phosphate <=> D-Fructose 1,6-bisphosphate. ATP + D-Fructose 6-phosphate <=> ADP + D-Fructose 1,6-bisphosphate (R00756, EC 2.7.1.11). Catalysed by 6-phosphofructokinase 1: pfkA (BAXH7_02935).
4. D-Fructose 1,6-bisphosphate <=> D-Glyceraldehyde 3-phosphate. D-Fructose 1,6-bisphosphate <=> Glycerone phosphate + D-Glyceraldehyde 3-phosphate (R01068, EC 4.1.2.13). Catalysed by fructose-bisphosphate aldolase, class II: fbaA (BAXH7_03850).

Serine biosynthesis, glycerate-3P => serine (module M00020, complete in this genome):
1. 3-Phospho-D-glycerate <=> 3-Phosphonooxypyruvate. 3-Phospho-D-glycerate + NAD+ <=> 3-Phosphonooxypyruvate + NADH + H+ (R01513, EC 1.1.1.95). Catalysed by D-3-phosphoglycerate dehydrogenase / 2-oxoglutarate reductase: serA (BAXH7_01133), yoaD (BAXH7_01562).
2. 3-Phosphonooxypyruvate <=> O-Phospho-L-serine. O-Phospho-L-serine + 2-Oxoglutarate <=> 3-Phosphonooxypyruvate + L-Glutamate (R04173, EC 2.6.1.52). Catalysed by phosphoserine aminotransferase: serC (BAXH7_00987).
3. O-Phospho-L-serine => L-Serine. O-Phospho-L-serine + H2O <=> L-Serine + Orthophosphate (R00582, EC 3.1.3.3). Catalysed by phosphoserine phosphatase: ysaA (BAXH7_02909).

Citrate cycle, first carbon oxidation, oxaloacetate => 2-oxoglutarate (module M00010, complete in this genome):
1. Oxaloacetate + Acetyl-CoA => Citrate. Citrate + CoA <=> Acetyl-CoA + H2O + Oxaloacetate (R00351, EC 2.3.3.1, 2.3.3.5). Catalysed by citrate synthase: citA (BAXH7_00921), mmgD (BAXH7_02523); 2-methylcitrate synthase: citZ (BAXH7_02930).
2. Citrate => Isocitrate. Citrate <=> cis-Aconitate + H2O (R01325, EC 4.2.1.3). Catalysed by aconitate hydratase A / 2-methylisocitrate dehydratase: citB (BAXH7_01650). Then: Isocitrate <=> cis-Aconitate + H2O (R01900, EC 4.2.1.3). Catalysed by aconitate hydratase A / 2-methylisocitrate dehydratase: citB. Alternatively: Citrate <=> Isocitrate (R01324, EC 4.2.1.3). Catalysed by aconitate hydratase A / 2-methylisocitrate dehydratase: citB.
3. Isocitrate => 2-Oxoglutarate. Isocitrate + NADP+ <=> Oxalosuccinate + NADPH + H+ (R01899, EC 1.1.1.42). Catalysed by isocitrate dehydrogenase: icd (BAXH7_02929). Then: Oxalosuccinate <=> 2-Oxoglutarate + CO2 (R00268, EC 1.1.1.42). Catalysed by isocitrate dehydrogenase: icd. Alternatively: Isocitrate + NADP+ <=> 2-Oxoglutarate + CO2 + NADPH + H+ (R00267, EC 1.1.1.42). Catalysed by isocitrate dehydrogenase: icd.

Proline biosynthesis, glutamate => proline (module M00015, complete in this genome):
1. L-Glutamate => L-Glutamyl 5-phosphate. ATP + L-Glutamate <=> ADP + L-Glutamyl 5-phosphate (R00239, EC 2.7.2.11). Catalysed by glutamate 5-kinase: proJ (BAXH7_01570), proB (BAXH7_02164).
2. L-Glutamyl 5-phosphate => L-Glutamate 5-semialdehyde. L-Glutamate 5-semialdehyde + Orthophosphate + NADP+ <=> L-Glutamyl 5-phosphate + NADPH + H+ (R03313, EC 1.2.1.41). Catalysed by glutamate-5-semialdehyde dehydrogenase: proA (BAXH7_02163).
3. L-Glutamate 5-semialdehyde => (S)-1-Pyrroline-5-carboxylate. L-Glutamate 5-semialdehyde <=> (S)-1-Pyrroline-5-carboxylate + H2O (R03314). Non-enzymatic.
4. (S)-1-Pyrroline-5-carboxylate => L-Proline. L-Proline + NADP+ <=> (S)-1-Pyrroline-5-carboxylate + NADPH + H+ (R01251, EC 1.5.1.2). Catalysed by pyrroline-5-carboxylate reductase: proH (BAXH7_01569), proI (BAXH7_02487).

Arginine biosynthesis, ornithine => arginine (module M00844, complete in this genome):
1. Carbamoyl phosphate + L-Ornithine => L-Citrulline. Carbamoyl phosphate + L-Ornithine <=> Orthophosphate + L-Citrulline (R01398, EC 2.1.3.3). Catalysed by ornithine carbamoyltransferase: argF (BAXH7_02446).
2. L-Citrulline + L-Aspartate => N-(L-Arginino)succinate. ATP + L-Citrulline + L-Aspartate <=> AMP + Diphosphate + N-(L-Arginino)succinate (R01954, EC 6.3.4.5). Catalysed by argininosuccinate synthase: argG (BAXH7_02951).
3. N-(L-Arginino)succinate => L-Arginine + Fumarate. N-(L-Arginino)succinate <=> Fumarate + L-Arginine (R01086, EC 4.3.2.1). Catalysed by argininosuccinate lyase: argH (BAXH7_02950).

Cysteine biosynthesis, serine => cysteine (module M00021, complete in this genome):
1. L-Serine => O-Acetyl-L-serine. L-Serine + Acetyl-CoA <=> O-Acetyl-L-serine + CoA (R00586, EC 2.3.1.30). Catalysed by serine O-acetyltransferase: cysE (BAXH7_00100).
2. O-Acetyl-L-serine + Hydrogen sulfide => L-Cysteine. O-Acetyl-L-serine + Hydrogen sulfide <=> L-Cysteine + Acetate (R00897, EC 2.5.1.47). Catalysed by cysteine synthase: cysK (BAXH7_00078), ytkP (BAXH7_03019).

Lysine biosynthesis, succinyl-DAP pathway, aspartate => lysine (module M00016, partly present):
1. L-Aspartate => 4-Phospho-L-aspartate. Reaction R00480 (yclM, dapG, lysC), as in step 1 of module M00525.
2. 4-Phospho-L-aspartate => L-Aspartate 4-semialdehyde. Reaction R02291 (asd), as in step 2 of module M00525.
3. L-Aspartate 4-semialdehyde => (2S,4S)-4-Hydroxy-2,3,4,5-tetrahydrodipicolinate. Reaction R10147 (dapA), as in step 3 of module M00525.
4. (2S,4S)-4-Hydroxy-2,3,4,5-tetrahydrodipicolinate => 2,3,4,5-Tetrahydrodipicolinate. Reaction R04198 (dapB), as in step 4 of module M00525. Alternatively: Reaction R04199 (dapB), as in step 4 of module M00525.
5. 2,3,4,5-Tetrahydrodipicolinate => N-Succinyl-2-L-amino-6-oxoheptanedioate. Reaction R04365. No gene is listed for this step.
6. N-Succinyl-2-L-amino-6-oxoheptanedioate => N-Succinyl-LL-2,6-diaminoheptanedioate. N-Succinyl-LL-2,6-diaminoheptanedioate + 2-Oxoglutarate <=> N-Succinyl-2-L-amino-6-oxoheptanedioate + L-Glutamate (R04475, EC 2.6.1.17). Catalysed by acetylornithine/N-succinyldiaminopimelate aminotransferase: argD.
7. N-Succinyl-LL-2,6-diaminoheptanedioate => LL-2,6-Diaminoheptanedioate. N-Succinyl-LL-2,6-diaminoheptanedioate + H2O <=> Succinate + LL-2,6-Diaminoheptanedioate (R02734, EC 3.5.1.18). Catalysed by succinyl-diaminopimelate desuccinylase: ytjP (BAXH7_03020).
8. LL-2,6-Diaminoheptanedioate => meso-2,6-Diaminoheptanedioate. Reaction R02735 (dapF), as in step 8 of module M00525.
9. meso-2,6-Diaminoheptanedioate => L-Lysine. Reaction R00451 (lysA), as in step 9 of module M00525.

Tryptophan biosynthesis, chorismate => tryptophan (module M00023, partly present):
1. Chorismate => Anthranilate. Chorismate + Ammonia <=> Anthranilate + Pyruvate + H2O (R00985, EC 4.1.3.27). Catalysed by anthranilate synthase component I: trpE (BAXH7_01175). Alternatively: Chorismate + L-Glutamine <=> Anthranilate + Pyruvate + L-Glutamate (R00986, EC 4.1.3.27). Catalysed by anthranilate synthase component I: trpE.
2. Anthranilate => N-(5-Phospho-D-ribosyl)anthranilate. N-(5-Phospho-D-ribosyl)anthranilate + Diphosphate <=> Anthranilate + 5-Phospho-alpha-D-ribose 1-diphosphate (R01073, EC 2.4.2.18). Catalysed by anthranilate phosphoribosyltransferase: trpD (BAXH7_01176).
3. N-(5-Phospho-D-ribosyl)anthranilate <=> 1-(2-Carboxyphenylamino)-1-deoxy-D-ribulose 5-phosphate (R03509, EC 5.3.1.24). Catalysed by phosphoribosylanthranilate isomerase: trpF (BAXH7_01178).
4. 1-(2-Carboxyphenylamino)-1-deoxy-D-ribulose 5-phosphate => Indoleglycerol phosphate. 1-(2-Carboxyphenylamino)-1-deoxy-D-ribulose 5-phosphate <=> Indoleglycerol phosphate + CO2 + H2O (R03508, EC 4.1.1.48). Catalysed by indole-3-glycerol phosphate synthase: trpC (BAXH7_01177).
5. Indoleglycerol phosphate => L-Tryptophan. L-Serine + Indoleglycerol phosphate <=> L-Tryptophan + D-Glyceraldehyde 3-phosphate + H2O (R02722, EC 4.2.1.20). Catalysed by tryptophan synthase alpha chain: trpA (BAXH7_01180); tryptophan synthase beta chain: BAXH7_01179.

Phenylalanine biosynthesis, chorismate => phenylpyruvate => phenylalanine (module M00024, partly present):
1. Chorismate <=> Prephenate (R01715, EC 5.4.99.5). Catalysed by chorismate mutase: aroH (BAXH7_01174); chorismate mutase: pheB (BAXH7_02803); 3-deoxy-7-phosphoheptulonate synthase / chorismate mutase: aroA.
2. Prephenate => Phenylpyruvate. Prephenate <=> Phenylpyruvate + H2O + CO2 (R01373, EC 4.2.1.51). Catalysed by prephenate dehydratase: pheA (BAXH7_02802).
3. Phenylpyruvate => L-Phenylalanine. L-Phenylalanine + 2-Oxoglutarate <=> Phenylpyruvate + L-Glutamate (R00694, EC 2.6.1.1, 2.6.1.9). Catalysed by aspartate aminotransferase: aspB (BAXH7_01210); histidinol-phosphate aminotransferase: hisC; aspartate aminotransferase: yhdR (BAXH7_00931).

Tyrosine biosynthesis, chorismate => HPP => tyrosine (module M00025, partly present):
1. Chorismate => Prephenate. Reaction R01715 (aroH, pheB, aroA), as in step 1 of module M00024.
2. Prephenate => 3-(4-Hydroxyphenyl)pyruvate. Prephenate + NAD+ <=> 3-(4-Hydroxyphenyl)pyruvate + CO2 + NADH + H+ (R01728, EC 1.3.1.12). Catalysed by prephenate dehydrogenase: tyrA (BAXH7_01182).
3. 3-(4-Hydroxyphenyl)pyruvate => L-Tyrosine. L-Tyrosine + 2-Oxoglutarate <=> 3-(4-Hydroxyphenyl)pyruvate + L-Glutamate (R00734, EC 2.6.1.1, 2.6.1.9). Catalysed by aspartate aminotransferase: aspB; histidinol-phosphate aminotransferase: hisC; aspartate aminotransferase: yhdR.

Isoleucine biosynthesis, pyruvate => 2-oxobutanoate (module M00535, partly present):
1. Pyruvate => (R)-2-Methylmalate. Reaction R07399. No gene is listed for this step.
2. (R)-2-Methylmalate => 2-Methylmaleate. (R)-2-Methylmalate <=> 2-Methylmaleate + H2O (R03896, EC 4.2.1.35). Catalysed by 3-isopropylmalate/(R)-2-methylmalate dehydratase large subunit: leuC (BAXH7_02841); 3-isopropylmalate/(R)-2-methylmalate dehydratase small subunit: leuD (BAXH7_02840).
3. 2-Methylmaleate => D-erythro-3-Methylmalate. 2-Methylmaleate + H2O <=> D-erythro-3-Methylmalate (R03898, EC 4.2.1.35). Catalysed by 3-isopropylmalate/(R)-2-methylmalate dehydratase large subunit: leuC; 3-isopropylmalate/(R)-2-methylmalate dehydratase small subunit: leuD.
4. D-erythro-3-Methylmalate => 2-Oxobutanoate. 2-Oxobutanoate + CO2 + NADH + H+ <=> D-erythro-3-Methylmalate + NAD+ (R00994, EC 1.1.1.85). Catalysed by 3-isopropylmalate dehydrogenase: leuB (BAXH7_02842).

Further reactions:
N-Acetyl-L-citrulline => L-Citrulline. N-Acetyl-L-citrulline + H2O <=> Acetate + L-Citrulline (R09107, EC 3.5.1.16). Catalysed by acetylornithine deacetylase: yodQ.
L-Threonine => 2-Oxobutanoate. L-Threonine <=> 2-Oxobutanoate + Ammonia (R00996, EC 4.3.1.19). Catalysed by threonine dehydratase: ilvA (BAXH7_01446).
L-Arginine => L-Ornithine + Urea. L-Arginine + H2O <=> L-Ornithine + Urea (R00551, EC 3.5.3.1). Catalysed by arginase: rocF (BAXH7_04156).
O-Phospho-L-homoserine => L-Threonine. O-Phospho-L-homoserine + H2O <=> L-Threonine + Orthophosphate (R01466, EC 4.2.3.1). Catalysed by threonine synthase: thrC (BAXH7_03330).
L-Arogenate => L-Phenylalanine. L-Arogenate <=> L-Phenylalanine + H2O + CO2 (R00691, EC 4.2.1.51). Catalysed by prephenate dehydratase: pheA.
D-Ribose 5-phosphate => 5-Phospho-alpha-D-ribose 1-diphosphate. ATP + D-Ribose 5-phosphate <=> AMP + 5-Phospho-alpha-D-ribose 1-diphosphate (R01049, EC 2.7.6.1). Catalysed by ribose-phosphate pyrophosphokinase: prs (BAXH7_00056).
Pyruvate => Oxaloacetate. ATP + Pyruvate + HCO3- <=> ADP + Orthophosphate + Oxaloacetate (R00344, EC 6.4.1.1). Catalysed by pyruvate carboxylase: pycA (BAXH7_01982).
3-Methyl-2-oxobutanoic acid => alpha-Isopropylmalate. alpha-Isopropylmalate + CoA <=> Acetyl-CoA + 3-Methyl-2-oxobutanoic acid + H2O (R01213, EC 2.3.3.13). Catalysed by 2-isopropylmalate synthase: leuA (BAXH7_02843).
alpha-Isopropylmalate => (2R,3S)-3-Isopropylmalate. (2R,3S)-3-Isopropylmalate <=> alpha-Isopropylmalate (R10170, EC 4.2.1.33). Catalysed by 3-isopropylmalate/(R)-2-methylmalate dehydratase large subunit: leuC; 3-isopropylmalate/(R)-2-methylmalate dehydratase small subunit: leuD.
(2R,3S)-3-Isopropylmalate => 4-Methyl-2-oxopentanoate. (2R,3S)-3-Isopropylmalate + NAD+ <=> 4-Methyl-2-oxopentanoate + CO2 + NADH + H+ (R10052, EC 1.1.1.85). Catalysed by 3-isopropylmalate dehydrogenase: leuB.
L-Aspartate <=> Oxaloacetate. L-Aspartate + 2-Oxoglutarate <=> Oxaloacetate + L-Glutamate (R00355, EC 2.6.1.1). Catalysed by aspartate aminotransferase: aspB; aspartate aminotransferase: yhdR.
L-Aspartate => L-Asparagine. ATP + L-Aspartate + L-Glutamine + H2O <=> AMP + Diphosphate + L-Asparagine + L-Glutamate (R00578, EC 6.3.5.4). Catalysed by asparagine synthase (glutamine-hydrolysing): asnO (BAXH7_01062), asnB (BAXH7_03066).
L-Glutamate => L-Glutamine. ATP + L-Glutamate + Ammonia <=> ADP + Orthophosphate + L-Glutamine (R00253, EC 6.3.1.2). Catalysed by glutamine synthetase: glnA (BAXH7_01711).
L-Glutamine => L-Glutamate. 2 L-Glutamate + NADP+ <=> L-Glutamine + 2-Oxoglutarate + NADPH + H+ (R00114, EC 1.4.1.13). Catalysed by glutamate synthase (NADPH) large chain: gltA (BAXH7_01572); glutamate synthase (NADPH) small chain: gltD (BAXH7_01573).
Glycine <=> L-Serine. 5,10-Methylenetetrahydrofolate + Glycine + H2O <=> Tetrahydrofolate + L-Serine (R00945, EC 2.1.2.1). Catalysed by glycine hydroxymethyltransferase: glyA (BAXH7_03826).
L-Serine => Pyruvate. L-Serine <=> Pyruvate + Ammonia (R00220, EC 4.3.1.17, 4.3.1.19). Catalysed by L-serine dehydratase: sdaAA (BAXH7_01875), sdaAB (BAXH7_01876); threonine dehydratase: ilvA.
(S)-1-Pyrroline-5-carboxylate => L-Proline. L-Proline + NAD+ <=> (S)-1-Pyrroline-5-carboxylate + NADH + H+ (R01248, EC 1.5.1.2). Catalysed by pyrroline-5-carboxylate reductase: proH, proI.
O-Phospho-L-serine => L-Cysteine. O-Phospho-L-serine + Hydrogen sulfide <=> L-Cysteine + Orthophosphate (R07274, EC 2.5.1.47). Catalysed by cysteine synthase: cysK, ytkP.
L-Histidinol => L-Histidine. L-Histidinol + 2 NAD+ + H2O <=> L-Histidine + 2 NADH + 2 H+ (R01158, EC 1.1.1.23). Catalysed by histidinol dehydrogenase: hisD.
L-Leucine <=> 4-Methyl-2-oxopentanoate. L-Leucine + 2-Oxoglutarate <=> 4-Methyl-2-oxopentanoate + L-Glutamate (R01090, EC 2.6.1.42). Catalysed by branched-chain amino acid aminotransferase: ybgE, ywaA.

Modules complete in this genome:
Valine/isoleucine biosynthesis, pyruvate => valine / 2-oxobutanoate => isoleucine (M00019)
Serine biosynthesis, glycerate-3P => serine (M00020)
Cysteine biosynthesis, serine => cysteine (M00021)
Shikimate pathway, phosphoenolpyruvate + erythrose-4P => chorismate (M00022)
Histidine biosynthesis, PRPP => histidine (M00026)
Ornithine biosynthesis, glutamate => ornithine (M00028)
Formaldehyde assimilation, ribulose monophosphate pathway (M00345)
Citrate cycle, first carbon oxidation, oxaloacetate => 2-oxoglutarate (M00010)
Glycolysis, core module involving three-carbon compounds (M00002)
PRPP biosynthesis, ribose-5P => PRPP (M00005)
Lysine biosynthesis, acetyl-DAP pathway, aspartate => lysine (M00525)
Pentose phosphate pathway, non-oxidative phase, fructose-6P => ribose-5P (M00007)
Proline biosynthesis, glutamate => proline (M00015)
Methionine biosynthesis, aspartate => homoserine => methionine (M00017)
Threonine biosynthesis, aspartate => homoserine => threonine (M00018)
Isoleucine biosynthesis, threonine => 2-oxobutanoate => isoleucine (M00570)
Leucine biosynthesis, 2-oxoisovalerate => 2-oxoisocaproate (M00432)
Cysteine biosynthesis, methionine => cysteine (M00609)
Arginine biosynthesis, ornithine => arginine (M00844)
